Carbon fixation in photosynthetic organisms in Bacillus cereus F837/76
Subsystem of Path2Models BMID000000140619, a genome-scale metabolic model of Bacillus cereus F837/76. It holds 20 reactions and 40 genes.
The model assigns no subsystems; reactions are grouped by the KEGG pathway of their KEGG reaction, so a group may be only a fragment of its pathway. Arrows are two-way because the pipeline did not curate directions.

- D-fructofuranose 1,6-bisphosphate(4-) ⇌ D-glyceraldehyde 3-phosphate + glycerone phosphate in the intracellular. D-fructose-1,6-bisphosphate D-glyceraldehyde-3-phosphate-lyase (glycerone-phosphate-forming) (EC 4.1.2.13), encoded by bcf_12600 or bcf_26780 or MetaCyc_GHGC_5356_MONOMER or MetaCyc_GHGC_5357_MONOMER.
- H(+) + NADH(2-) + 3-phosphonato-D-glyceroyl phosphate(4-) ⇌ D-glyceraldehyde 3-phosphate + NAD(+) + phosphate in the intracellular. D-glyceraldehyde-3-phosphate:NAD+ oxidoreductase (phosphorylating) (EC 1.2.1.12, 1.2.1.13, 1.2.1.59), encoded by bcf_22955 or bcf_25625 or MetaCyc_GHGC_5125_MONOMER.
- glycerone phosphate ⇌ D-glyceraldehyde 3-phosphate in the intracellular. D-glyceraldehyde-3-phosphate aldose-ketose-isomerase (EC 5.3.1.1), encoded by bcf_25615 or MetaCyc_GHGC_5123_MONOMER.
- sedoheptulose 7-phosphate(2-) + D-glyceraldehyde 3-phosphate ⇌ D-xylulose 5-phosphate(2-) + D-ribose 5-phosphate in the intracellular. Sedoheptulose-7-phosphate:D-glyceraldehyde-3-phosphate glycolaldehyde transferase (EC 2.2.1.1), encoded by bcf_16735 or bcf_18295 or MetaCyc_GHGC_3347_MONOMER or MetaCyc_GHGC_3659_MONOMER.
- D-ribulose 5-phosphate(2-) ⇌ D-ribose 5-phosphate in the intracellular. D-ribose-5-phosphate aldose-ketose-isomerase (EC 5.3.1.20, 5.3.1.6), encoded by bcf_13670 or bcf_26680 or MetaCyc_GHGC_2734_MONOMER or MetaCyc_GHGC_5336_MONOMER.
- D-xylulose 5-phosphate(2-) ⇌ D-ribulose 5-phosphate(2-) in the intracellular. D-Ribulose-5-phosphate 3-epimerase (EC 5.1.3.1), encoded by bcf_19170 or MetaCyc_GHGC_3834_MONOMER.
- D-xylulose 5-phosphate(2-) + D-erythrose 4-phosphate(2-) ⇌ D-glyceraldehyde 3-phosphate + beta-D-fructofuranose 6-phosphate(2-) in the intracellular. D-Fructose 6-phosphate:D-glyceraldehyde-3-phosphate glycolaldehyde transferase (EC 2.2.1.1), encoded by bcf_16735 or bcf_18295 or MetaCyc_GHGC_3347_MONOMER or MetaCyc_GHGC_3659_MONOMER.
- H(+) + 3-phosphonato-D-glyceroyl phosphate(4-) + NADPH ⇌ NADP(+) + D-glyceraldehyde 3-phosphate + phosphate in the intracellular. D-glyceraldehyde-3-phosphate:NADP+ oxidoreductase (phosphorylating) (EC 1.2.1.13, 1.2.1.59), encoded by bcf_22955 or bcf_25625.
- H2O + acetyl phosphate(2-) + D-glyceraldehyde 3-phosphate ⇌ D-xylulose 5-phosphate(2-) + phosphate in the intracellular. D-Xylulose 5-phosphate D-glyceraldehyde-3-phosphate-lyase (adding phosphate; acetyl-phosphate-forming) (EC 4.1.2.22, 4.1.2.9), no gene assigned.
- H(+) + oxaloacetate + NADPH ⇌ NADP(+) + (S)-malate in the intracellular. (S)-malate:NADP+ oxidoreductase (EC 1.1.1.299, 1.1.1.82), encoded by bcf_23000 or MetaCyc_GHGC_4600_MONOMER.
- H(+) + NADH(2-) + oxaloacetate ⇌ NAD(+) + (S)-malate in the intracellular. (S)-malate:NAD+ oxidoreductase (EC 1.1.1.299, 1.1.1.37, 1.1.1.38), encoded by bcf_23000.
- NAD(+) + (S)-malate ⇌ NADH(2-) + CO(2) + pyruvate in the intracellular. (S)-malate:NAD+ oxidoreductase (decarboxylating) (EC 1.1.1.38, 1.1.1.39, 1.1.1.40, 4.1.1.3), encoded by bcf_02960 or bcf_08840 or bcf_15335 or bcf_23055 or MetaCyc_GHGC_4600_MONOMER.
- CO(2) + ADP + phosphoenolpyruvate ⇌ ATP + oxaloacetate in the intracellular. ATP:oxaloacetate carboxy-lyase (transphosphorylating;phosphoenolpyruvate-forming) (EC 4.1.1.49), encoded by bcf_23925 or MetaCyc_GHGC_4785_MONOMER.
- oxaloacetate + L-glutamate ⇌ 2-oxoglutarate + L-aspartate(1-) in the intracellular. L-Aspartate:2-oxoglutarate aminotransferase (EC 2.6.1.1), encoded by bcf_07820 or MetaCyc_GHGC_1564_MONOMER or MetaCyc_GHGC_4915_MONOMER or MetaCyc_GHGC_4920_MONOMER.
- pyruvate + L-glutamate ⇌ 2-oxoglutarate + L-alanine zwitterion in the intracellular. L-Alanine:2-oxoglutarate aminotransferase (EC 2.6.1.2), encoded by bcf_03030 or bcf_23185 or bcf_07820.
- H(+) + oxaloacetate + phosphate ⇌ CO(2) + H2O + phosphoenolpyruvate in the intracellular. phosphate:oxaloacetate carboxy-lyase (adding phosphate;phosphoenolpyruvate-forming) (EC 4.1.1.31), encoded by bcf_23925.
- CO(2) + pyruvate + NADPH ⇌ NADP(+) + (S)-malate in the intracellular. (S)-Malate:NADP+ oxidoreductase(oxaloacetate-decarboxylating) (EC 1.1.1.38, 1.1.1.39, 1.1.1.40, 4.1.1.3), encoded by MetaCyc_GHGC_4600_MONOMER.
- H2O + D-fructofuranose 1,6-bisphosphate(4-) ⇌ beta-D-fructofuranose 6-phosphate(2-) + phosphate in the intracellular. D-Fructose-1,6-bisphosphate 1-phosphohydrolase (EC 3.1.3.11), encoded by bcf_24855 or bcf_26770 or bcf_23035 or MetaCyc_GHGC_4971_MONOMER or MetaCyc_GHGC_5354_MONOMER.
- D-erythrose 4-phosphate(2-) + glycerone phosphate ⇌ sedoheptulose 1,7-bisphosphate(4-) in the intracellular. Sedoheptulose 1,7-bisphosphate D-glyceraldehyde-3-phosphate-lyase (EC 4.1.2.-, 4.1.2.13), encoded by bcf_12600 or bcf_26780.
- 3-phosphonato-D-glyceroyl phosphate(4-) + ADP ⇌ 3-phospho-D-glycerate + ATP in the intracellular. ATP:3-phospho-D-glycerate 1-phosphotransferase (EC 2.7.2.3), encoded by bcf_25620 or MetaCyc_GHGC_5124_MONOMER.